# Butanoate metabolism - Tenericutes bacterium MO-XQ
KEGG pathway tbm00650
Organism: Tenericutes bacterium MO-XQ (Prokaryotes > Bacteria > Mycoplasmatota > unclassified Tenericutes)
The steps and any description are KEGG's general ones. This genome's genes are matched to them by orthology.
Class: Metabolism > Carbohydrate metabolism

Reactions
- Acetyl-CoA <=> Acetoacetyl-CoA. 2 Acetyl-CoA <=> CoA + Acetoacetyl-CoA (R00238, EC 2.3.1.9). Catalysed by acetyl-CoA C-acetyltransferase: BK010_05275, BK010_09800.
- Acetoacetyl-CoA <=> Acetoacetate. Acetoacetyl-CoA + Acetate <=> Acetoacetate + Acetyl-CoA (R01359, EC 2.8.3.8). Catalysed by acetate CoA/acetoacetate CoA-transferase alpha subunit: BK010_09815; acetate CoA/acetoacetate CoA-transferase beta subunit: BK010_09810.
- Pyruvate => Acetyl-CoA. Acetyl-CoA + Formate <=> CoA + Pyruvate (R00212, EC 2.3.1.54). Catalysed by formate C-acetyltransferase: BK010_00950.
- Pyruvate => Acetyl-CoA. 2 Reduced ferredoxin + Acetyl-CoA + CO2 + 2 H+ <=> 2 Oxidized ferredoxin + Pyruvate + CoA (R01196, EC 1.2.7.1, 1.2.7.11). Catalysed by 2-oxoglutarate/2-oxoacid ferredoxin oxidoreductase subunit alpha: BK010_07095; 2-oxoglutarate/2-oxoacid ferredoxin oxidoreductase subunit beta: BK010_07090; pyruvate-ferredoxin/flavodoxin oxidoreductase: BK010_08675, BK010_08165.
- Butanal => Butanoyl-CoA. Butanal + CoA + NAD+ <=> Butanoyl-CoA + NADH + H+ (R01172, EC 1.2.1.10). Catalysed by acetaldehyde dehydrogenase / alcohol dehydrogenase: BK010_10665.
- Crotonoyl-CoA => Butanoyl-CoA. Butanoyl-CoA + NAD+ <=> Crotonoyl-CoA + NADH + H+ (R01171, EC 1.3.1.44). Catalysed by enoyl-[acyl-carrier protein] reductase / trans-2-enoyl-CoA reductase (NAD+): BK010_04285.
- Butanoyl-CoA <=> Butanoic acid. Butanoyl-CoA + Acetate <=> Butanoic acid + Acetyl-CoA (R01179, EC 2.8.3.8). Catalysed by acetate CoA/acetoacetate CoA-transferase alpha subunit: BK010_09815; acetate CoA/acetoacetate CoA-transferase beta subunit: BK010_09810.
- Butanoic acid <=> Butanoylphosphate. ATP + Butanoic acid <=> ADP + Butanoylphosphate (R01688, EC 2.7.2.7). Catalysed by butyrate kinase: BK010_09915.
- (S)-3-Hydroxybutanoyl-CoA <=> Acetoacetyl-CoA. (S)-3-Hydroxybutanoyl-CoA + NADP+ <=> Acetoacetyl-CoA + NADPH + H+ (R01976, EC 1.1.1.157). Catalysed by 3-hydroxybutyryl-CoA dehydrogenase: BK010_04780.
- (R)-3-Hydroxybutanoyl-CoA <=> Crotonoyl-CoA. (R)-3-Hydroxybutanoyl-CoA <=> Crotonoyl-CoA + H2O (R03027, EC 4.2.1.55). Catalysed by 3-hydroxybutyryl-CoA dehydratase: BK010_05255, BK010_00725.
- Glutaconyl-1-CoA => Crotonoyl-CoA. Glutaconyl-1-CoA <=> Crotonoyl-CoA + CO2 (R03028, EC 1.3.8.6, 7.2.4.5). Catalysed by carboxybiotin decarboxylase: BK010_04570; glutaconyl-CoA/methylmalonyl-CoA decarboxylase subunit gamma: BK010_04575; glutaconyl-CoA/methylmalonyl-CoA decarboxylase subunit delta: BK010_04580.
